L-aspartate degradation II (aerobic) in Bifidobacterium animalis
Subsystem of YL2 (AGStecher/OMM12-Resource), a genome-scale metabolic model of Bifidobacterium animalis. It holds 4 reactions and 3 genes.

1. L-Glutamate:ammonia ligase (ADP-forming), EC 6.3.1.2
   ATP + L-Glutamate + NH3 => H+ + ADP + Phosphate + L-Glutamine  (cytosol)
   Genes: QQQ89855_1 or QQQ90272_1

2. L-Aspartate ammonia-lyase, EC 4.3.1.1
   L-Aspartate => NH3 + Fumarate  (cytosol)
   Genes: QQQ90012_1

3. glutamine synthetase, putative, EC 6.3.1.2
   ATP + NH3 + Undecaprenyl-diphospho-N-acetylmuramoyl-(N-acetylglucosamine)-L-alanyl-D-glutamyl-L-lysyl-D-alanyl-D-alanine => H+ + ADP + Phosphate + Undecaprenyl-diphospho-N-acetylmuramoyl-(N-acetylglucosamine)-L-alanyl-D-glutaminyl-L-lysyl-D-alanyl-D-alanine  (cytosol)
   Genes: QQQ89855_1 or QQQ90272_1

4. glutamine synthetase, putative, EC 6.3.1.2
   ATP + NH3 + Undecaprenyl-diphospho-N-acetylmuramoyl--N-acetylglucosamine-L-ala-D-glu-meso-2-6-diaminopimeloyl-D-ala-D-ala => H+ + ADP + Phosphate + Undecaprenyl-diphospho-N-acetylmuramoyl-(N-acetylglucosamine)-L-alanyl-D-glutaminyl-meso-2,6-diaminopimeloyl-D-alanyl-D-alanine  (cytosol)
   Genes: QQQ89855_1 or QQQ90272_1